One subsystem of Path2Models BMID000000142462, a genome-scale metabolic model of Methanomethylovorans hollandica (strain DSM 15978 / NBRC 107637 / DMS1): 4 reactions and 8 genes.
The model assigns no subsystems; reactions are grouped by the KEGG pathway of their KEGG reaction, so a group may be only a fragment of its pathway. Arrows are two-way because the pipeline did not curate directions.

- CoA + acetoacetyl-CoA(4-) ⇌ 2 acetyl-CoA(4-) in the intracellular. Acetyl-CoA:acetyl-CoA C-acetyltransferase (EC 2.3.1.16, 2.3.1.9), encoded by METHO_RS11400.
- H(+) + AMP + propionyl-CoA(4-) ⇌ CoA + propanoyl-AMP(1-) in the intracellular. Propionyladenylate:CoA propionyltransferase (EC 6.2.1.1, 6.2.1.17), encoded by METHO_RS06405 or METHO_RS09805 or acs.
- H(+) + ATP + propionate ⇌ diphosphate(3-) + propanoyl-AMP(1-) in the intracellular. ATP:propanoate adenylyltransferase (EC 2.8.3.1, 6.2.1.1, 6.2.1.17), encoded by METHO_RS06405 or METHO_RS09805 or acs.
- 2 H(+) + CO(2) + 2 reduced ferredoxin + propionyl-CoA(4-) ⇌ CoA + 2-oxobutanoate + 2 oxidized ferredoxin in the intracellular. 2-oxobutanoate:ferredoxin 2-oxidoreductase (CoA-propanoylating) (EC 1.2.7.1, 1.2.7.2), encoded by METHO_RS11700 or porD or porA or porB.

Genes: METHO_RS11400, METHO_RS06405, METHO_RS09805, acs, METHO_RS11700, porD, porA, porB

Subsystem: Propanoate metabolism